SRR9274983.asm1 (Gibbons-Lab/2021_microbiome_course_data): Purine metabolism
Organism: an organism or community that the file does not name
11 reactions and 9 genes.
The model file names no subsystems; reactions are grouped by the subsystem or pathway that their identifiers have in BiGG, VMH, KEGG or MetaCyc, so a group may be only a fragment of its pathway.

reaction | equation | compartment | EC | gene rule | PMID
DGTP:pyruvate 2-O-phosphotransferase, cytosol | DGDP + H+ + Phosphoenolpyruvate -> DGTP + Pyruvate | cytosol | 2.7.1.40 | k141_172_51 | -
ANTDR | ATP + Reduced FMN -> DATP + FMN C17H19N4O9P + H2O | cytosol | - | k141_108_38 | -
AP3S | ADP + ATP + 4 H+ -> P1,P3-Bis(5-adenosyl) triphosphate + Diphosphate | cytosol | - | k141_173_5 | -
TPHAP | H2O + P1,P3-Bis(5-adenosyl) triphosphate -> ADP + AMP + 5 H+ | cytosol | - | - | -
Deoxyguanosine kinase | ATP + Deoxyguanosine -> ADP + DGMP + H+ | cytosol | 2.7.1.113, 2.7.1.145, 2.7.1.74 | k141_53_29 | -
GDPDPKE | ATP + GTP + 6 H+ -> AMP + PppGpp | cytosol | - | k141_171_15 or k141_76_83 | -
GDTPR | H2O + PppGpp -> 8 H+ + Phosphate + Guanosine 3',5'-bis(diphosphate) | cytosol | - | k141_172_21 or k141_76_83 | -
PPGPPDPE | H2O + PppGpp -> GTP + 7 H+ + Diphosphate | cytosol | - | k141_171_15 | -
Ribosylpyrimidine nucleosidase | Guanosine + H2O -> Guanine + D-Ribose | cytosol | 3.2.2.1, 3.2.2.8 | k141_108_17 or k141_158_28 | -
RNTR2_2 | Reduced FMN + GTP -> DGTP + FMN C17H19N4O9P + H2O | cytosol | - | k141_108_38 | -
DATP:pyruvate O2-phosphotransferase Purine metabolism EC:2.7.1.40 | DADP + H+ + Phosphoenolpyruvate -> DATP + Pyruvate | cytosol | 2.7.1.40 | k141_172_51 | -